AGORA2 Brachyspira pilosicoli P43 6 78: Terpenoid backbone biosynthesis
Organism: Brachyspira pilosicoli P43 6 78
14 reactions and 13 genes.

1. 1-deoxy-D-xylulose 5-phosphate synthase, EC 4.1.3.37
   Glyceraldehyde 3-phosphate + H+ + Pyruvate -> CO2 + 1-deoxy-D-xylulose 5-phosphate  (cytosol)
   Genes: BPP43_RS02610 or WP_015274078.1

2. 1-deoxy-D-xylulose reductoisomerase, reversible, EC 1.1.1.267
   1-deoxy-D-xylulose 5-phosphate + H+ + NADPH <-> 2-C-methyl-D-erythritol 4-phosphate + NADP+  (cytosol)
   Genes: BPP43_RS04015 or WP_015274254.1

3. 2-C-methyl-D-erythritol 4-phosphate cytidylyltransferase, EC 2.7.7.60
   2-C-methyl-D-erythritol 4-phosphate + CTP + H+ -> 4-(cytidine 5-diphospho)-2-C-methyl-D-erythritol + Diphosphate  (cytosol)
   Genes: BPP43_RS08680 or WP_014936904.1

4. 4-(cytidine 5-diphospho)-2-C-methyl-D-erythritol kinase, EC 2.7.1.148
   4-(cytidine 5-diphospho)-2-C-methyl-D-erythritol + ATP -> 2-phospho-4-(cytidine 5-diphospho)-2-C-methyl-D-erythritol + ADP + H+  (cytosol)

5. 2-C-methyl-D-erythritol 2,4-cyclodiphosphate synthase, EC 4.6.1.12
   2-phospho-4-(cytidine 5-diphospho)-2-C-methyl-D-erythritol -> 2-C-methyl-D-erythritol 2,4-cyclodiphosphate + CMP  (cytosol)
   Genes: WP_015274426.1 or BPP43_RS05665

6. 2C-methyl-D-erythritol 2,4 cyclodiphosphate dehydratase, EC 1.17.7.1
   2-C-methyl-D-erythritol 2,4-cyclodiphosphate + NADH -> 1-hydroxy-2-methyl-2-(E)-butenyl 4-diphosphate + H2O + NAD+  (cytosol)
   Genes: BPP43_RS09225

7. 1-hydroxy-2-methyl-2-(E)-butenyl 4-diphosphate reductase (dmpp), EC 1.17.1.2
   1-hydroxy-2-methyl-2-(E)-butenyl 4-diphosphate + H+ + NADH -> Dimethylallyl diphosphate + H2O + NAD+  (cytosol)
   Genes: WP_015273963.1 or BPP43_RS01600

8. 4-hydroxy-3-methylbut-2-enyl diphosphate reductase (NADP), reversible, EC 1.17.1.2
   1-hydroxy-2-methyl-2-(E)-butenyl 4-diphosphate + H+ + NADPH <-> Dimethylallyl diphosphate + H2O + NADP+  (cytosol)
   Genes: BPP43_RS01600 or WP_015273963.1

9. dimethylallyl-diphosphate:leachianone-G 2-dimethylallyltransferase
   Dimethylallyl diphosphate + Leachianone G <-> Diphosphate + Sophoraflavanone G  (cytosol)
   Genes: BPP43_RS03195 or WP_015274151.1

10. 1-hydroxy-2-methyl-2-(E)-butenyl 4-diphosphate reductase (ipdp), EC 1.17.1.2
   1-hydroxy-2-methyl-2-(E)-butenyl 4-diphosphate + H+ + NADH -> H2O + Isopentenyl diphosphate + NAD+  (cytosol)
   Genes: BPP43_RS01600 or WP_015273963.1

11. all-trans-Heptaprenyltransferase, EC 2.5.1.90
   all-trans-Heptaprenyl diphosphate + Isopentenyl diphosphate -> all-trans-Octaprenyl diphosphate + Diphosphate  (cytosol)

12. trans-hexaprenyltranstransferase, EC 2.5.1.30
   all-trans-Hexaprenyl diphosphate + Isopentenyl diphosphate -> all-trans-Heptaprenyl diphosphate + Diphosphate  (cytosol)

13. Hexaprenyl-pyrophosphate-synthase, EC 2.5.1.83
   Farnesyl diphosphate + 3 Isopentenyl diphosphate -> all-trans-Hexaprenyl diphosphate + 3 Diphosphate  (cytosol)

14. isopentenyl-diphosphateNAD(P)+ oxidoreductase, EC 1.17.1.2
   1-hydroxy-2-methyl-2-(E)-butenyl 4-diphosphate + H+ + NADPH -> H2O + Isopentenyl diphosphate + NADP+  (cytosol)
   Genes: BPP43_RS01600 or WP_015273963.1